# Cardiolipin Biosynthesis CL(11:0/13:0/i-13:0/16:0) (PW185454)

Organism: Homo sapiens
Category: Metabolic

## Summary
Cardiolipin (CL) is an important component of the inner mitochondrial membrane where it constitutes about 20% of the total lipid composition. It is essential for the optimal function of numerous enzymes that are involved in mitochondrial energy metabolism (Wikipedia). Cardiolipin biosynthesis occurs mainly in the mitochondria, but there also exists an alternative synthesis route for CDP-diacylglycerol that takes place in the endoplasmic reticulum. This second route may supplement this pathway. All membrane-localized enzymes are coloured dark green in the image. First, dihydroxyacetone phosphate (or glycerone phosphate) from glycolysis is used by the cytosolic enzyme glycerol-3-phosphate dehydrogenase [NAD(+)] to synthesize sn-glycerol 3-phosphate. Second, the mitochondrial outer membrane enzyme glycerol-3-phosphate acyltransferase esterifies an acyl-group to the sn-1 position of sn-glycerol 3-phosphate to form 1-acyl-sn-glycerol 3-phosphate (lysophosphatidic acid or LPA). Third, the enzyme 1-acyl-sn-glycerol-3-phosphate acyltransferase converts LPA into phosphatidic acid (PA or 1,2-diacyl-sn-glycerol 3-phosphate) by esterifying an acyl-group to the sn-2 position of the glycerol backbone. PA is then transferred to the inner mitochondrial membrane to continue cardiolipin synthesis. Fourth, magnesium-dependent phosphatidate cytidylyltransferase catalyzes the conversion of PA into CDP-diacylglycerol. Fifth, CDP-diacylglycerol--glycerol-3-phosphate 3-phosphatidyltransferase synthesizes phosphatidylglycerophosphate (PGP). Sixth, phosphatidylglycerophosphatase and protein-tyrosine phosphatase dephosphorylates PGP to form phosphatidylglycerol (PG). Last, cardiolipin synthase catalyzes the synthesis of cardiolipin by transferring a phosphatidyl group from a second CDP-diacylglycerol to PG. It requires a divalent metal cation cofactor.

## Reactions among these elements
1. Dihydroxyacetone phosphate + NADH => Glycerol 3-phosphate + NAD; catalyst: Glycerol-3-phosphate dehydrogenase [NAD(+)], cytoplasmic (GPD1)

## Proteins
Glycerol-3-phosphate dehydrogenase [NAD(+)], cytoplasmic (GPD1, P21695); 1-Acyl-sn-glycerol-3-phosphate acyltransferase epsilon (AGPAT5, Q9NUQ2); Phosphatidate cytidylyltransferase 2 (CDS2, O95674); CDP-diacylglycerol--glycerol-3-phosphate 3-phosphatidyltransferase, mitochondrial (PGS1, Q32NB8); Phosphatidylglycerophosphatase and protein-tyrosine phosphatase 1 (PTPMT1, Q8WUK0); Cardiolipin synthase (CRLS1, Q9UJA2); Glycerol-3-phosphate acyltransferase

## Genes in the diagram
GPAM

## Metabolites
Coenzyme A; Cytidine monophosphate; Cytidine triphosphate; Dihydroxyacetone phosphate; Glycerol 3-phosphate; Hydrogen Ion; NAD; NADH; PG(16:0/16:0); Phosphate; Pyrophosphate; Tridecanoyl-CoA; Undecanoyl-CoA; Water

## References
PMID 16678169, PMID 21173190, PMID 22409430, PMID 18238778, PMID 16460752